Glycerolipid metabolism in an organism or community that the file does not name
Subsystem of SRR9222363.asm1 (Gibbons-Lab/2021_microbiome_course_data), a genome-scale metabolic model of an organism or community that the file does not name. It holds 3 reactions and 6 genes.
The model file names no subsystems; reactions are grouped by the subsystem or pathway that their identifiers have in BiGG, VMH, KEGG or MetaCyc, so a group may be only a fragment of its pathway.

reaction | equation | compartment | EC | gene rule | PMID
Alcohol dehydrogenase  glycerol  NADP | D-Glyceraldehyde + H+ + Nicotinamide adenine dinucleotide phosphate - reduced <=> Glycerol + Nicotinamide adenine dinucleotide phosphate | cytosol | 1.1.1.2, 1.1.1.21, 1.1.1.372, 1.1.1.72 | k141_144_241 or k141_49_52 or k141_84_36 | -
Dihydroxyacetone kinase | ATP + Dihydroxyacetone => ADP + Dihydroxyacetone phosphate + H+ | cytosol | 2.7.1.29 | k141_144_95 or k141_144_96 | -
D-Glyceraldehyde dehydrogenase | D-Glyceraldehyde + H2O + Nicotinamide adenine dinucleotide => (R)-Glycerate + 2 H+ + Nicotinamide adenine dinucleotide - reduced | cytosol | 1.2.1.3 | k141_89_200 | -

Genes: k141_144_241, k141_49_52, k141_84_36, k141_144_95, k141_144_96, k141_89_200